acIB2-FNE-F8 (celawson87/reverseEcology): Inositol phosphate metabolism
Organism: an organism or community that the file does not name
3 reactions and 3 genes.
The model file names no subsystems; reactions are grouped by the subsystem or pathway that their identifiers have in BiGG, VMH, KEGG or MetaCyc, so a group may be only a fragment of its pathway.

1. myo-Inositol 4-phosphate phosphahydrolase, EC 3.1.3.25
   H2O + Inositol 4-phosphate → Phosphate + H+ + L-Inositol  (cytosol)
   Genes: acIB2-FNE-F8_CDS_2636 or acIB2-FNE-F8_CDS_2866

2. 2,4,6/3,5-Pentahydroxycyclohexanone hydro-lyase, EC 4.2.1.44
   2-Inosose → H2O + DKDI  (cytosol)
   Genes: acIB2-FNE-F8_CDS_3822

3. myo-Inositol 1-phosphate phosphahydrolase, EC 3.1.3.25
   H2O + Inositol 1-phosphate → Phosphate + H+ + L-Inositol  (cytosol)
   Genes: acIB2-FNE-F8_CDS_2636 or acIB2-FNE-F8_CDS_2866